One subsystem of Generated from BioCyc Pathway/Genome Database (bernardnguyen/RetSynth), a genome-scale metabolic model of an organism or community that the file does not name: 30 reactions and 5 genes.

- (R)-4-hydroxymandelate => (S)-4-hydroxymandelate in the CCO-CYTOSOL. (S)-4-Hydroxymandelate racemase (EC 5.1.2.2), encoded by (G-8986) or (G-1721).
- (S)-4-hydroxymandelate + II-dihydromenaquinone-9 => 2-(4-hydroxyphenyl)-2-oxoacetate + II-dihydromenaquinol-9 in the CCO-CYTOSOL. 4-HYDROXYMANDELATE-OXY-RXN-CPD-106/CPD-9849//CPD-142/CPD-18075.36. (EC 1.1.5.-), encoded by (G-8987) or (G-1722).
- H+ + 2-(4-hydroxyphenyl)-2-oxoacetate => 4-hydroxybenzaldehyde + CO2 in the CCO-CYTOSOL. 4-Hydroxybenzoylformate carboxy-lyase (EC 4.1.1.7), encoded by () or (G-1723).
- (S)-4-hydroxymandelate + menaquinone-8 => 2-(4-hydroxyphenyl)-2-oxoacetate + menaquinol-8 in the CCO-CYTOSOL. 4-HYDROXYMANDELATE-OXY-RXN-CPD-106/CPD-9728//CPD-142/REDUCED-MENAQUINONE.46. (EC 1.1.5.-), encoded by (G-8987) or (G-1722).
- (S)-4-hydroxymandelate + menaquinone-7 => 2-(4-hydroxyphenyl)-2-oxoacetate + menaquinol-7 in the CCO-CYTOSOL. 4-HYDROXYMANDELATE-OXY-RXN-CPD-106/CPD-9718//CPD-142/CPD-12125.36. (EC 1.1.5.-), encoded by (G-8987) or (G-1722).
- (S)-4-hydroxymandelate + menaquinone-10 => 2-(4-hydroxyphenyl)-2-oxoacetate + menaquinol-10 in the CCO-CYTOSOL. 4-HYDROXYMANDELATE-OXY-RXN-CPD-106/CPD-9719//CPD-142/CPD-12127.36. (EC 1.1.5.-), encoded by (G-8987) or (G-1722).
- (S)-4-hydroxymandelate + menaquinone-9 => 2-(4-hydroxyphenyl)-2-oxoacetate + menaquinol-9 in the CCO-CYTOSOL. 4-HYDROXYMANDELATE-OXY-RXN-CPD-106/CPD-9720//CPD-142/CPD-12126.36. (EC 1.1.5.-), encoded by (G-8987) or (G-1722).
- (S)-4-hydroxymandelate + menaquinone-13 => 2-(4-hydroxyphenyl)-2-oxoacetate + menaquinol-13 in the CCO-CYTOSOL. 4-HYDROXYMANDELATE-OXY-RXN-CPD-106/CPD-9721//CPD-142/CPD-12130.36. (EC 1.1.5.-), encoded by (G-8987) or (G-1722).
- (S)-4-hydroxymandelate + menaquinone-12 => 2-(4-hydroxyphenyl)-2-oxoacetate + menaquinol-12 in the CCO-CYTOSOL. 4-HYDROXYMANDELATE-OXY-RXN-CPD-106/CPD-9722//CPD-142/CPD-12129.36. (EC 1.1.5.-), encoded by (G-8987) or (G-1722).
- (S)-4-hydroxymandelate + menaquinone-11 => 2-(4-hydroxyphenyl)-2-oxoacetate + menaquinol-11 in the CCO-CYTOSOL. 4-HYDROXYMANDELATE-OXY-RXN-CPD-106/CPD-9723//CPD-142/CPD-12128.36. (EC 1.1.5.-), encoded by (G-8987) or (G-1722).
- (S)-4-hydroxymandelate + menaquinone-6 => 2-(4-hydroxyphenyl)-2-oxoacetate + menaquinol-6 in the CCO-CYTOSOL. 4-HYDROXYMANDELATE-OXY-RXN-CPD-106/CPD-9724//CPD-142/CPD-12124.36. (EC 1.1.5.-), encoded by (G-8987) or (G-1722).
- (S)-4-hydroxymandelate + demethylmenaquinone-7 => 2-(4-hydroxyphenyl)-2-oxoacetate + demethylmenaquinol-7 in the CCO-CYTOSOL. 4-HYDROXYMANDELATE-OXY-RXN-CPD-106/CPD-9731//CPD-142/CPD-12117.36. (EC 1.1.5.-), encoded by (G-8987) or (G-1722).
- (S)-4-hydroxymandelate + demethylmenaquinone-6 => 2-(4-hydroxyphenyl)-2-oxoacetate + demethylmenaquinol-6 in the CCO-CYTOSOL. 4-HYDROXYMANDELATE-OXY-RXN-CPD-106/CPD-9732//CPD-142/CPD-12116.36. (EC 1.1.5.-), encoded by (G-8987) or (G-1722).
- (S)-4-hydroxymandelate + demethylmenaquinone-9 => 2-(4-hydroxyphenyl)-2-oxoacetate + demethylmenaquinol-9 in the CCO-CYTOSOL. 4-HYDROXYMANDELATE-OXY-RXN-CPD-106/CPD-9733//CPD-142/CPD-12118.36. (EC 1.1.5.-), encoded by (G-8987) or (G-1722).
- (S)-4-hydroxymandelate + demethylmenaquinone-10 => 2-(4-hydroxyphenyl)-2-oxoacetate + demethylmenaquinol-10 in the CCO-CYTOSOL. 4-HYDROXYMANDELATE-OXY-RXN-CPD-106/CPD-9968//CPD-142/CPD-12119.36. (EC 1.1.5.-), encoded by (G-8987) or (G-1722).
- (S)-4-hydroxymandelate + demethylmenaquinone-11 => 2-(4-hydroxyphenyl)-2-oxoacetate + demethylmenaquinol-11 in the CCO-CYTOSOL. 4-HYDROXYMANDELATE-OXY-RXN-CPD-106/CPD-9969//CPD-142/CPD-12120.36. (EC 1.1.5.-), encoded by (G-8987) or (G-1722).
- (S)-4-hydroxymandelate + demethylmenaquinone-12 => 2-(4-hydroxyphenyl)-2-oxoacetate + demethylmenaquinol-12 in the CCO-CYTOSOL. 4-HYDROXYMANDELATE-OXY-RXN-CPD-106/CPD-9970//CPD-142/CPD-12121.36. (EC 1.1.5.-), encoded by (G-8987) or (G-1722).
- (S)-4-hydroxymandelate + demethylmenaquinone-13 => 2-(4-hydroxyphenyl)-2-oxoacetate + demethylmenaquinol-13 in the CCO-CYTOSOL. 4-HYDROXYMANDELATE-OXY-RXN-CPD-106/CPD-9971//CPD-142/CPD-12122.36. (EC 1.1.5.-), encoded by (G-8987) or (G-1722).
- (S)-4-hydroxymandelate + demethylmenaquinone-8 => 2-(4-hydroxyphenyl)-2-oxoacetate + demethylmenaquinol-8 in the CCO-CYTOSOL. 4-HYDROXYMANDELATE-OXY-RXN-CPD-106/DEMETHYLMENAQUINONE//CPD-142/CPD-12115.47. (EC 1.1.5.-), encoded by (G-8987) or (G-1722).
- (S)-4-hydroxymandelate + plastoquinone-9 => 2-(4-hydroxyphenyl)-2-oxoacetate + plastoquinol-9 in the CCO-CYTOSOL. 4-HYDROXYMANDELATE-OXY-RXN-CPD-106/PLASTOQUINONE-9//CPD-142/CPD-12829.43. (EC 1.1.5.-), encoded by (G-8987) or (G-1722).
- (S)-4-hydroxymandelate + ubiquinone-7 => 2-(4-hydroxyphenyl)-2-oxoacetate + ubiquinol-7 in the CCO-CYTOSOL. 4-HYDROXYMANDELATE-OXY-RXN-CPD-106/CPD-9717//CPD-142/CPD-9955.35. (EC 1.1.5.-), encoded by (G-8987) or (G-1722).
- (S)-4-hydroxymandelate + ubiquinone-1 => 2-(4-hydroxyphenyl)-2-oxoacetate + ubiquinol-1 in the CCO-CYTOSOL. 4-HYDROXYMANDELATE-OXY-RXN-CPD-106/CPD0-1118//CPD-142/CPD0-2061.37. (EC 1.1.5.-), encoded by (G-8987) or (G-1722).
- (S)-4-hydroxymandelate + ubiquinone-0 => 2-(4-hydroxyphenyl)-2-oxoacetate + ubiquinol-0 in the CCO-CYTOSOL. 4-HYDROXYMANDELATE-OXY-RXN-CPD-106/CPD0-1464//CPD-142/CPD-15062.37. (EC 1.1.5.-), encoded by (G-8987) or (G-1722).
- (S)-4-hydroxymandelate + ubiquinone-10 => 2-(4-hydroxyphenyl)-2-oxoacetate + ubiquinol-10 in the CCO-CYTOSOL. 4-HYDROXYMANDELATE-OXY-RXN-CPD-106/UBIQUINONE-10//CPD-142/CPD-9958.40. (EC 1.1.5.-), encoded by (G-8987) or (G-1722).
- (S)-4-hydroxymandelate + ubiquinone-2 => 2-(4-hydroxyphenyl)-2-oxoacetate + ubiquinol-2 in the CCO-CYTOSOL. 4-HYDROXYMANDELATE-OXY-RXN-CPD-106/UBIQUINONE-2//CPD-142/QH2.34. (EC 1.1.5.-), encoded by (G-8987) or (G-1722).
- (S)-4-hydroxymandelate + ubiquinone-6 => 2-(4-hydroxyphenyl)-2-oxoacetate + ubiquinol-6 in the CCO-CYTOSOL. 4-HYDROXYMANDELATE-OXY-RXN-CPD-106/UBIQUINONE-6//CPD-142/UBIQUINOL-30.43. (EC 1.1.5.-), encoded by (G-8987) or (G-1722).
- (S)-4-hydroxymandelate + ubiquinone-8 => 2-(4-hydroxyphenyl)-2-oxoacetate + ubiquinol-8 in the CCO-CYTOSOL. 4-HYDROXYMANDELATE-OXY-RXN-CPD-106/UBIQUINONE-8//CPD-142/CPD-9956.39. (EC 1.1.5.-), encoded by (G-8987) or (G-1722).
- (S)-4-hydroxymandelate + ubiquinone-9 => 2-(4-hydroxyphenyl)-2-oxoacetate + ubiquinol-9 in the CCO-CYTOSOL. 4-HYDROXYMANDELATE-OXY-RXN-CPD-106/UBIQUINONE-9//CPD-142/CPD-9957.39. (EC 1.1.5.-), encoded by (G-8987) or (G-1722).
- (S)-4-hydroxymandelate + phylloquinone => 2-(4-hydroxyphenyl)-2-oxoacetate + phylloquinol in the CCO-CYTOSOL. 4-HYDROXYMANDELATE-OXY-RXN-CPD-106/2-METHYL-3-PHYTYL-14-NAPHTHOQUINONE//CPD-142/CPD-12831.63. (EC 1.1.5.-), encoded by (G-8987) or (G-1722).
- (S)-4-hydroxymandelate + caldariellaquinone => 2-(4-hydroxyphenyl)-2-oxoacetate + caldariellaquinol in the CCO-CYTOSOL. 4-HYDROXYMANDELATE-OXY-RXN-CPD-106/CPD-9612//CPD-142/CPD-15301.36. (EC 1.1.5.-), encoded by (G-8987) or (G-1722).

Genes: G-1723, G-8986, G-1721, G-8987, G-1722

Subsystem: 4-HYDROXYMANDELATE-DEGRADATION-PWY, PWY-2504, PWY-6954